# Phosphotransferase system (PTS) - Mannheimia haemolytica USMARC_2286
KEGG pathway mhal02060
Organism: Mannheimia haemolytica USMARC_2286 (Prokaryotes > Bacteria > other Gammaproteobacteria > Mannheimia)
Derived from the reference map by orthology, which does not show that the pathway is active here.
Class: Environmental Information Processing > Membrane transport

[Interactions and regulation (reference wiring, genes placed by orthology)]
  N220_02025 [ptsI] activates N220_02020 [ptsH] by phosphorylation.
  N220_02020 [ptsH] activates the complex of N220_02030 [crr] + N220_03980 [ptsG], N220_06500 [nagE], N220_02030 [crr], N220_01210 [celB], N220_00565 [mtlA], the complex of N220_10070 [manZ]/N220_12160 [manZ] + N220_10075 [manY]/N220_12155 [manY] + N220_10085 [manXa]/N220_12150 [manX], the complex of srlE + N220_00525 [srlB] + srlA and the complex of N220_13335 [ulaB] + N220_13355 [ulaC] + N220_13215 [ulaB]/N220_13335 [ulaB] by phosphorylation.
  The complex of N220_02030 [crr] + N220_03980 [ptsG] is linked to D-Glucose 6-phosphate (relation type not given).
  The complex of N220_10070 [manZ]/N220_12160 [manZ] + N220_10075 [manY]/N220_12155 [manY] + N220_10085 [manXa]/N220_12150 [manX] is linked to D-Mannose 6-phosphate (relation type not given).
  N220_06500 [nagE] is linked to N-Acetyl-D-glucosamine 6-phosphate (relation type not given).
  N220_02030 [crr] is linked to Maltose 6'-phosphate/D-Glucose 6-phosphate (relation type not given).
  N220_02030 [crr] is linked to Arbutin 6-phosphate/Salicin 6-phosphate/6-Phospho-beta-D-glucosyl-(1,4)-D-glucose (relation type not given).
  N220_02030 [crr] is linked to N-Acetylmuramic acid 6-phosphate (relation type not given).
  N220_02030 [crr] is linked to alpha,alpha'-Trehalose 6-phosphate (relation type not given).
  The complex of srlE + N220_00525 [srlB] + srlA is linked to Sorbitol 6-phosphate (relation type not given).
  N220_00565 [mtlA] is linked to D-Mannitol 1-phosphate (relation type not given).
  The complex of N220_13335 [ulaB] + N220_13355 [ulaC] + N220_13215 [ulaB]/N220_13335 [ulaB] is linked to L-Ascorbate 6-phosphate (relation type not given).
  N220_01210 [celB] is linked to N,N'-Diacetylchitobiose 6'-phosphate/6-Phospho-beta-D-glucosyl-(1,4)-D-glucose (relation type not given).
  N220_02025 [ptsI] activates N220_05345 [fruB]/N220_02020 [ptsH] by phosphorylation.
  N220_05345 [fruB]/N220_02020 [ptsH] activates N220_05335 [fruA] by phosphorylation.
  D-Glucose is linked to the complex of N220_02030 [crr] + N220_03980 [ptsG] (relation type not given).
  D-Mannose is linked to the complex of N220_10070 [manZ]/N220_12160 [manZ] + N220_10075 [manY]/N220_12155 [manY] + N220_10085 [manXa]/N220_12150 [manX] (relation type not given).
  fruK is linked to beta-D-Fructose 1,6-bisphosphate (relation type not given).
  N-Acetyl-D-glucosamine is linked to N220_06500 [nagE] (relation type not given).
  Maltose/D-Glucose is linked to N220_02030 [crr] (relation type not given).
  Arbutin/Salicin/Cellobiose is linked to N220_02030 [crr] (relation type not given).
  Nitrogen is linked to N220_10845 [ptsN] (relation type not given).
  alpha,alpha-Trehalose is linked to N220_02030 [crr] (relation type not given).
  N-Acetylmuramate is linked to N220_02030 [crr] (relation type not given).
  D-Sorbitol is linked to the complex of srlE + N220_00525 [srlB] + srlA (relation type not given).
  Mannitol is linked to N220_00565 [mtlA] (relation type not given).
  Ascorbate is linked to the complex of N220_13335 [ulaB] + N220_13355 [ulaC] + N220_13215 [ulaB]/N220_13335 [ulaB] (relation type not given).
  Cellobiose/Chitobiose is linked to N220_01210 [celB] (relation type not given).

[Genes]
  N220_02025: phosphoenolpyruvate-protein phosphotransferase [K08483; EC 2.7.3.9]
  N220_02020: PTS sugar transporter [K02784]
  N220_02030: PTS glucose transporter subunit IIA [K02777; EC 2.7.1.-]
  N220_03980: PTS glucose transporter subunit IIBC [K02779; EC 2.7.1.199]
  N220_06500: PTS glucose transporter subunit IIBC [K02804; EC 2.7.1.193]
  N220_00565: PTS mannitol transporter subunit IIABC [K02800; EC 2.7.1.197]
  N220_01210: PTS fructose transporter subunit IIC [K02761]
  N220_10085: PTS beta-glucoside transporter subunit IIA [K02793; EC 2.7.1.191]
  N220_12150: PTS mannose transporter subunit IIAB [K02794; EC 2.7.1.191]
  N220_10075: PTS beta-glucoside transporter subunit IIC [K02795]
  N220_12155: PTS mannose transporter subunit IIC [K02795]
  N220_10070: PTS mannose transporter subunit IID [K02796]
  N220_12160: PTS mannose transporter subunit IID [K02796]
  N220_00525: PTS sorbitol transporter subunit IIA [K02781; EC 2.7.1.198]
  srlE (N220_00520): PTS sorbitol transporter subunit IIB [K02782; EC 2.7.1.198]
  srlA (N220_00515): PTS sorbitol transporter subunit IIC [K02783]
  N220_13355: PTS ascorbate transporter subunit IIA [K02821; EC 2.7.1.194]
  N220_13215: PTS mannitol transporter subunit IIB [K02822; EC 2.7.1.194]
  N220_13335: PTS ascorbate transporter subunit IIBC [K02822, K03475; EC 2.7.1.194]
  N220_05345: PTS fructose transporter subunit IIA [K11183; EC 2.7.1.202]
  N220_05335: PTS fructose transporter subunit IIBC [K02770; EC 2.7.1.202]
  fruK (N220_05340): 1-phosphofructokinase [K00882; EC 2.7.1.56]
  N220_10845: PTS sugar transporter subunit IIA [K02806; EC 2.7.1.-]
